Pathway: Arginine biosynthesis - Janthinobacterium sp. 17J80-10
KEGG pathway jaj00220
Organism: Janthinobacterium sp. 17J80-10 (Prokaryotes > Bacteria > Betaproteobacteria > Janthinobacterium)
Projected from a reference pathway through KEGG orthologs, so not all of it need apply to this organism.
Class: Metabolism > Amino acid metabolism

Ornithine-ammonia cycle (module M00978, complete in this genome)
1. Ammonia => L-Glutamine. ATP + L-Glutamate + Ammonia <=> ADP + Orthophosphate + L-Glutamine (R00253, EC 6.3.1.2). Catalysed by glutamine synthetase: glnA (EKL02_07860).
2. L-Glutamine => Carbamoyl phosphate. 2 ATP + L-Glutamine + HCO3- + H2O <=> 2 ADP + Orthophosphate + L-Glutamate + Carbamoyl phosphate (R00575, EC 6.3.5.5). Catalysed by carbamoyl-phosphate synthase large subunit: carB (EKL02_11560); carbamoyl-phosphate synthase small subunit: carA (EKL02_11565).
3. Carbamoyl phosphate => L-Citrulline. Carbamoyl phosphate + L-Ornithine <=> Orthophosphate + L-Citrulline (R01398, EC 2.1.3.3). Catalysed by ornithine carbamoyltransferase: argF (EKL02_14505).
4. L-Citrulline => N-(L-Arginino)succinate. ATP + L-Citrulline + L-Aspartate <=> AMP + Diphosphate + N-(L-Arginino)succinate (R01954, EC 6.3.4.5). Catalysed by argininosuccinate synthase: argG (EKL02_14510).
5. N-(L-Arginino)succinate => L-Arginine. N-(L-Arginino)succinate <=> Fumarate + L-Arginine (R01086, EC 4.3.2.1). Catalysed by argininosuccinate lyase: argH (EKL02_11830).
6. L-Arginine => CO2 + Ammonia. L-Arginine + 2 H2O <=> L-Ornithine + CO2 + 2 Ammonia (R13308, EC 3.5.3.27). Catalysed by arginine dihydrolase: EKL02_02540.

Ornithine biosynthesis, glutamate => ornithine (module M00028, complete in this genome)
1. L-Glutamate => N-Acetyl-L-glutamate. Acetyl-CoA + L-Glutamate <=> CoA + N-Acetyl-L-glutamate (R00259, EC 2.3.1.1). Catalysed by glutamate N-acetyltransferase / amino-acid N-acetyltransferase: argJ (EKL02_04475); amino-acid N-acetyltransferase: EKL02_14065.
2. N-Acetyl-L-glutamate => N-Acetyl-L-glutamate 5-phosphate. ATP + N-Acetyl-L-glutamate <=> ADP + N-Acetyl-L-glutamate 5-phosphate (R02649, EC 2.7.2.8). Catalysed by acetylglutamate kinase: argB (EKL02_03085).
3. N-Acetyl-L-glutamate 5-phosphate => N-Acetyl-L-glutamate 5-semialdehyde. N-Acetyl-L-glutamate 5-semialdehyde + Orthophosphate + NADP+ <=> N-Acetyl-L-glutamate 5-phosphate + NADPH + H+ (R03443, EC 1.2.1.38). Catalysed by N-acetyl-gamma-glutamyl-phosphate reductase: EKL02_17215.
4. N-Acetyl-L-glutamate 5-semialdehyde => N-Acetylornithine. N-Acetylornithine + 2-Oxoglutarate <=> N-Acetyl-L-glutamate 5-semialdehyde + L-Glutamate (R02283, EC 2.6.1.11). Catalysed by acetylornithine/N-succinyldiaminopimelate aminotransferase: EKL02_06670.
5. N-Acetylornithine <=> L-Ornithine. N-Acetylornithine + L-Glutamate <=> L-Ornithine + N-Acetyl-L-glutamate (R02282, EC 2.3.1.35). Catalysed by glutamate N-acetyltransferase / amino-acid N-acetyltransferase: argJ.

Further reactions
  L-Glutamate <=> Ammonia. L-Glutamate + NAD+ + H2O <=> 2-Oxoglutarate + Ammonia + NADH + H+ (R00243, EC 1.4.1.3). Catalysed by glutamate dehydrogenase (NAD(P)+): EKL02_17260.
  L-Glutamate <=> Ammonia. L-Glutamate + NADP+ + H2O <=> 2-Oxoglutarate + Ammonia + NADPH + H+ (R00248, EC 1.4.1.3, 1.4.1.4). Catalysed by glutamate dehydrogenase (NAD(P)+): EKL02_17260; glutamate dehydrogenase (NADP+): EKL02_06365.
  L-Glutamine => Ammonia. L-Glutamine + H2O <=> L-Glutamate + Ammonia (R00256, EC 6.3.5.5). Catalysed by carbamoyl-phosphate synthase large subunit: carB; carbamoyl-phosphate synthase small subunit: carA.
  Urea-1-carboxylate => CO2. Urea-1-carboxylate + H2O <=> 2 CO2 + 2 Ammonia (R00005, EC 3.5.1.54). Catalysed by allophanate hydrolase: EKL02_06895.
  2-Oxoglutarate => L-Glutamate. L-Alanine + 2-Oxoglutarate <=> Pyruvate + L-Glutamate (R00258, EC 2.6.1.2). Catalysed by alanine-synthesizing transaminase: EKL02_13125.

Compounds on the reference map, across all species
CO2; Ammonia; L-Glutamate; 2-Oxoglutarate; L-Aspartate; L-Arginine; L-Glutamine; L-Ornithine; Urea; Fumarate; Carbamoyl phosphate; L-Citrulline; N-Acetylornithine; N-Acetyl-L-glutamate; Urea-1-carboxylate; N-Acetyl-L-glutamate 5-semialdehyde; N-(L-Arginino)succinate; N-Acetyl-L-glutamate 5-phosphate; N-Acetyl-L-citrulline; LysW-L-glutamate; LysW-L-glutamyl 5-phosphate; LysW-L-glutamate 5-semialdehyde; LysW-L-ornithine

Modules complete in this genome
  Ornithine biosynthesis, glutamate => ornithine (M00028)
  Arginine biosynthesis, ornithine => arginine (M00844)
  Ornithine-ammonia cycle (M00978)

Related pathways
  Citrate cycle (TCA cycle); Pyrimidine metabolism; Alanine, aspartate and glutamate metabolism; Arginine and proline metabolism; D-Amino acid metabolism; Nitrogen metabolism
